One subsystem of ArabidopsisCoreModel (emilpaulitz/PCM), a genome-scale metabolic model of Arabidopsis thaliana: 3 reactions and 8 genes.

reaction | equation | compartment | EC | gene rule | PMID
GCEA kinase | ATP + Glycerate → H+ + ADP + (R)-3-phosphoglycerate | chloroplast | 2.7.1.31 | AT1G80380 [At1g80380] | -
RuBisCO | O2 + Ribulose 1,5-bisphosphate + 3 rubisco carboxylation/oxygenation constraint → 2 H+ + (R)-3-phosphoglycerate + 2-Phosphoglycolate | chloroplast | 4.1.1.39 | (rbcL [AtCg00490] and RBCS1A [At1g67090]) or (rbcL [AtCg00490] and RBCS3B [At5g38410]) or (rbcL [AtCg00490] and RBCS2B [At5g38420]) or (rbcL [AtCg00490] and RBCS1B [At5g38430]) | -
2-phosphoglycolate phosphohydrolase | H2O + 2-Phosphoglycolate → Orthophosphate + Glycolate | chloroplast | 3.1.3.18 | PGLP1 [At5g36700] or AT5G36790 [At5g36790] | -

Genes: PGLP1, AT5G36790, AT1G80380, rbcL, RBCS1A, RBCS3B, RBCS2B, RBCS1B

Subsystem: photorespiration,MetaCyc:photorespiration III,MetaCyc:photorespiration I